Complex alcohol metabolism in Saccharomyces cerevisiae S288C
Subsystem of Model Exported from COBRA Toolbox (hongzhonglu/yeast_GEM_multi_omics_analysis), a genome-scale metabolic model of Saccharomyces cerevisiae S288C. It holds 19 reactions and 15 genes.

1. 3-methyl-2-oxobutanoate decarboxylase
   3-methyl-2-oxobutanoate + H+ => CO2 + isobutyraldehyde  (cytoplasm)
   Genes: PDC6 [YGR087C] or PDC1 [YLR044C] or PDC5 [YLR134W]

2. aldehyde dehydrogenase (isobutyl alcohol, NAD)
   H+ + isobutyraldehyde + NADH => isobutanol + NAD  (cytoplasm)
   Genes: ADH5 [YBR145W] or SFA1 [YDL168W] or ADH1 [YOL086C]

3. alcohol acetyltransferase (isobutyl alcohol)
   acetyl-CoA + isobutanol => CoA + isobutyl acetate  (cytoplasm)
   Genes: ATF2 [YGR177C] or ATF1 [YOR377W]

4. isobutyl acetate-hydrolyzing esterase
   H2O + isobutyl acetate => acetate + H+ + isobutanol  (cytoplasm)
   Genes: IAH1 [YOR126C]

5. aldehyde dehydrogenase (isobutyl alcohol, NADP)
   H+ + isobutyraldehyde + NADPH => isobutanol + NADP(+)  (cytoplasm)
   Genes: ADH7 [YCR105W] or ADH6 [YMR318C]

6. 3-methyl-2-oxopentanoate decarboxylase
   (S)-3-methyl-2-oxopentanoate + H+ => 2-methylbutanal + CO2  (cytoplasm)
   Genes: THI3 [YDL080C] or PDC6 [YGR087C] or PDC1 [YLR044C] or PDC5 [YLR134W]

7. aldehyde dehydrogenase (2-methylbutanol, NAD)
   2-methylbutanal + H+ + NADH => 2-methylbutanol + NAD  (cytoplasm)
   Genes: ADH5 [YBR145W] or SFA1 [YDL168W] or ADH1 [YOL086C]

8. alcohol acetyltransferase (2-methylbutanol)
   2-methylbutanol + acetyl-CoA => 2-methylbutyl acetate + CoA  (cytoplasm)
   Genes: ATF2 [YGR177C] or ATF1 [YOR377W]

9. aldehyde dehydrogenase (2-methylbutanol, NADP)
   2-methylbutanal + H+ + NADPH => 2-methylbutanol + NADP(+)  (cytoplasm)
   Genes: ADH7 [YCR105W] or YPR1 [YDR368W] or ADH6 [YMR318C]

10. alcohol acetyltransferase (phenylethanol alcohol)
   2-phenylethanol + acetyl-CoA => CoA + phenethyl acetate  (cytoplasm)
   Genes: ATF2 [YGR177C] or ATF1 [YOR377W]

11. aldehyde dehydrogenase (2-methylbutanol, NAD)
   2-methylbutanal + H+ + NADH => 2-methylbutanol + NAD  (cytoplasm)
   Genes: ADH4 [YGL256W] or ADH3 [YMR083W]

12. aldehyde dehydrogenase (isoamyl alcohol, NAD)
   3-methylbutanal + H+ + NADH => isoamylol + NAD  (cytoplasm)
   Genes: ADH5 [YBR145W] or SFA1 [YDL168W] or ADH1 [YOL086C]
   Note: MetaNetX ID curated (PR #220)

13. alcohol acetyltransferase (isoamyl alcohol)
   acetyl-CoA + isoamylol => CoA + isoamyl acetate  (cytoplasm)
   Genes: ATF2 [YGR177C] or ATF1 [YOR377W]

14. isoamyl acetate-hydrolyzing esterase
   H2O + isoamyl acetate => acetate + H+ + isoamylol  (cytoplasm)
   Genes: IAH1 [YOR126C]

15. aldehyde dehydrogenase (isoamyl alcohol, NAD)
   3-methylbutanal + H+ + NADH => isoamylol + NAD  (cytoplasm)
   Genes: ADH4 [YGL256W] or ADH3 [YMR083W]
   Note: MetaNetX ID curated (PR #220)

16. aldehyde dehydrogenase (isoamyl alcohol, NADP)
   3-methylbutanal + H+ + NADPH => isoamylol + NADP(+)  (cytoplasm)
   Genes: ADH7 [YCR105W] or ADH6 [YMR318C]
   Note: MetaNetX ID curated (PR #220)

17. aldehyde dehydrogenase (isobutyl alcohol, NAD)
   H+ + isobutyraldehyde + NADH => isobutanol + NAD  (cytoplasm)
   Genes: ADH4 [YGL256W] or ADH3 [YMR083W]

18. alcohol acetyltransferase (ethanol)
   acetyl-CoA + ethanol => CoA + ethyl acetate  (cytoplasm)
   Genes: ATF2 [YGR177C] or ATF1 [YOR377W]

19. ethyl acetate-hydrolyzing esterase
   ethyl acetate + H2O => acetate + ethanol + H+  (cytoplasm)
   Genes: IAH1 [YOR126C]

Genes: PDC6, PDC1, PDC5, THI3, ATF2, ATF1, ADH5, SFA1, ADH1, ADH4, ADH3, ADH7, YPR1, ADH6, IAH1